Glycerophospholipid metabolism in Lactobacillus reuteri mlc3 (part 1 of 2)
Subsystem of AGORA2 Lactobacillus reuteri mlc3, a genome-scale metabolic model of Lactobacillus reuteri mlc3, version 2.01. It holds 177 reactions and 53 genes.
Reactions are grouped by the subsystem they have in other AGORA2 strains.

reaction | equation | compartment | EC | gene rule | PMID
CDPcholine:1-alkenyl-2-acylglycerol cholinephosphotransferase | 1-Alkenyl-2-acylglycerol + CDPcholine <=> Choline plasmalogen + CMP + H+ | cytoplasm | - | WP_019252050.1 | -
14-methyl-hexa-decanoyl-ACP[acyl-carrier-protein] transferase | 14-methyl-hexa-decanoyl-ACP + CoA <=> acyl carrier protein + fa12coa,Anteiso-C17:0 CoA Anteisoheptadecanoyl-CoA | cytoplasm | 2.3.1.180 | ECM_RS0100935 | -
2-methylbutanoyl-CoA[acyl-carrier-protein] transferase | 2-methylbutanoyl-CoA(4-) + acyl carrier protein <=> 2-methylbutanoyl-ACP,2-methylbutyryl-ACP + CoA | cytoplasm | 2.3.1.180 | ECM_RS0100935 | -
12-methyl-tetra-decanoyl-ACP[acyl-carrier-protein] transferase | 12-methyl-tetra-decanoyl-ACP + CoA <=> acyl carrier protein + fa4coa,Anteiso-C15:0 CoA Anteisopentadecanoyl-CoA | cytoplasm | 2.3.1.180 | ECM_RS0100935 | -
2-methylpropionyl-CoA[acyl-carrier-protein] transferase | acyl carrier protein + isobutyryl-CoA(4-) <=> 2-methylpropionyl-ACP,isobutyryl-ACP + CoA | cytoplasm | 2.3.1.180 | ECM_RS0100935 | -
14-methyl-pentadecanoyl-ACP[acyl-carrier-protein] transferase | 14-methyl-pentadecanoyl-ACP + CoA <=> acyl carrier protein + fa6coa,Iso-C16:0 CoA Isohexadecanoyl-CoA | cytoplasm | 2.3.1.180 | ECM_RS0100935 | -
15-methyl-hexa-decanoyl-ACP[acyl-carrier-protein] transferase | 15-methyl-hexa-decanoyl-ACP + CoA <=> acyl carrier protein + fa11coa, Iso-C17:0 CoA Isoheptadecanoyl-CoA | cytoplasm | 2.3.1.180 | ECM_RS0100935 | -
13-methyl-tetra-decanoyl-ACP[acyl-carrier-protein] transferase | 13-methyl-tetra-decanoyl-ACP + CoA <=> acyl carrier protein + fa3coa,Iso-C15:0 CoA Isopentadecanoyl-CoA | cytoplasm | 2.3.1.180 | ECM_RS0100935 | -
12-methyl-tridecanoyl-ACP[acyl-carrier-protein] transferase | 12-methyl-tridecanoyl-ACP + CoA <=> acyl carrier protein + fa1coa,Iso-C14:0 CoA Isotetradecanoyl-CoA | cytoplasm | 2.3.1.180 | ECM_RS0100935 | -
3-methylbutanoyl-CoA[acyl-carrier-protein] transferase | acyl carrier protein + Isovaleryl-CoA <=> 3-methylbutanoyl-ACP,isovaleryl-ACP + CoA | cytoplasm | 2.3.1.180 | ECM_RS0100935 | -
Malonyl CoAacyl carrier protein S malonyltransferase | acyl carrier protein + Malonyl-CoA => CoA + Malonyl-[acyl-carrier protein] | cytoplasm | - | ECM_RS0100935 | -
hexadecanoyl-ACP[acyl-carrier-protein] transferase | CoA + Palmitoyl-ACP (n-C16:0ACP) <=> acyl carrier protein + Palmitoyl-CoA (n-C16:0CoA) | cytoplasm | 2.3.1.180 | ECM_RS0100935 | -
stearyl-ACP[acyl-carrier-protein] transferase | CoA + Octadecanoyl-ACP (n-C18:0ACP) <=> acyl carrier protein + Stearoyl-CoA (n-C18:0CoA) | cytoplasm | 2.3.1.180 | ECM_RS0100935 | -
tetradecanoyl-ACP[acyl-carrier-protein] transferase | CoA + Myristoyl-ACP (n-C14:0ACP) <=> acyl carrier protein + Tetradecanoyl-CoA (n-C14:0CoA) | cytoplasm | 2.3.1.180 | ECM_RS0100935 | -
myristoyl-1-acylglycerol-3-phosphate O-acyltransferase | 1-tetradecanoyl-sn-glycerol 3-phosphate + Tetradecanoyl-CoA (n-C14:0CoA) => CoA + 1,2-ditetradecanoyl-sn-glycerol 3-phosphate | cytoplasm | 2.3.1.51 | WP_019251795.1 or ECM_RS0104060 | -
CDP-diacylglycerol synthetase (n-C14:0) | CTP + H+ + 1,2-ditetradecanoyl-sn-glycerol 3-phosphate => CDP-1,2-ditetradecanoylglycerol + Diphosphate | cytoplasm | 2.7.7.41 | ECM_RS0104015 or WP_019251788.1 | -
Phosphatidylglycerol synthase (n-C14:0) | CDP-1,2-ditetradecanoylglycerol + Glycerol 3-phosphate => CMP + H+ + Phosphatidylglycerophosphate (ditetradecanoyl, n-C14:0) | cytoplasm | 2.7.8.5 | ECM_RS0107940 or WP_003666663.1 | -
phosphatidylglycerol phosphate phosphatase (n-C14:0) | H2O + Phosphatidylglycerophosphate (ditetradecanoyl, n-C14:0) => Phosphatidylglycerol (ditetradecanoyl, n-C14:0) + phosphate | cytoplasm | 3.1.3.27 | WP_035160772.1 or ECM_RS0107135 | -
myristoyl-cardiolipin synthase | 2 Phosphatidylglycerol (ditetradecanoyl, n-C14:0) <=> cardiolipin (tetratetradecanoyl, n-C14:0) + Glycerol | cytoplasm | 2.7.8.- | ECM_RS0105875 or ECM_RS0105115 | -
palmitoyl-cardiolipin synthase | 2 Phosphatidylglycerol (dihexadecanoyl, n-C16:0) <=> cardiolipin (tetrahexadecanoyl, n-C16:0) + Glycerol | cytoplasm | 2.7.8.- | ECM_RS0105875 or ECM_RS0105115 | -
stearoyl-cardiolipin synthase | 2 Phosphatidylglycerol (dioctadecanoyl, n-C18:0) <=> cardiolipin (tetraoctadecanoyl, n-C18:0) + Glycerol | cytoplasm | 2.7.8.- | ECM_RS0105875 or ECM_RS0105115 | -
anteisopentadecanoyl-cardiolipin synthase | 2 Phosphatidylglycerol (12-methyl-tetradecanoyl, anteiso-C15) <=> cardiolipin (12-methyl-tetradecanoyl, anteiso-C15) + Glycerol | cytoplasm | 2.7.8.- | ECM_RS0105875 or ECM_RS0105115 | -
anteisoheptadecanoyl-cardiolipin synthase | 2 Phosphatidylglycerol (14-methyl-hexadecanoyl, anteiso-C17) <=> cardiolipin (14-methyl-hexadecanoyl, anteiso-C17) + Glycerol | cytoplasm | 2.7.8.- | ECM_RS0105115 or ECM_RS0105875 | -
isotetradecanoyl-cardiolipin synthase | 2 Phosphatidylglycerol (12-methyltridecanoyl, iso-C14) <=> cardiolipin (12-methyl-tridecanoyl, iso-C14) + Glycerol | cytoplasm | 2.7.8.- | ECM_RS0105115 or ECM_RS0105875 | -
isopentadecanoyl-cardiolipin synthase | 2 Phosphatidylglycerol (13-methyltetradecanoyl, iso-C15) <=> cardiolipin (13-methyl-tetradecanoyl, iso-C15) + Glycerol | cytoplasm | 2.7.8.- | ECM_RS0105115 or ECM_RS0105875 | -
isohexadecanoyl-cardiolipin synthase | 2 Phosphatidylglycerol (14-methylpentadecanoyl, iso-C16) <=> cardiolipin (14-methyl-pentadecanoyl, iso-C16) + Glycerol | cytoplasm | 2.7.8.- | ECM_RS0105115 or ECM_RS0105875 | -
isoheptadecanoyl-cardiolipin synthase | 2 Phosphatidylglycerol (15-methyl-hexadecanoyl, iso-C17) <=> cardiolipin (15-methyl-hexadecanoyl, iso-C17) + Glycerol | cytoplasm | 2.7.8.- | ECM_RS0105115 or ECM_RS0105875 | -
Glycerol dehydratase | Glycerol => 3-Hydroxypropanal + H2O | cytoplasm | 4.2.1.30 | - | -
Glycerol dehydrogenase | Glycerol + NAD+ => glycerone + H+ + NADH | cytoplasm | 1.1.1.6 | WP_019251924.1 or ECM_RS0104845 or WP_019251924.1 or ECM_RS0104845 | -
Glycerol Kinase | ATP + Glycerol => ADP + Glycerol 3-phosphate + H+ | cytoplasm | 2.7.1.30 | WP_019252118.1 or ECM_RS0106015 | -
glycerol-3-phosphate acyltransferase (C12:0) | Dodecanoyl-ACP (n-C12:0ACP) + Glycerol 3-phosphate => 1-acyl-sn-glycerol 3-phosphate(2-) + acyl carrier protein | cytoplasm | 2.3.1.15 | ECM_RS0102955 and ECM_RS0108340 | -
1-tetradecanoyl-sn-glycerol 3-phosphate O-acyltransferase (n-C12:0) | 1-acyl-sn-glycerol 3-phosphate(2-) + Dodecanoyl-ACP (n-C12:0ACP) => acyl carrier protein + 1,2-didodecanoyl-sn-glycerol 3-phosphate | cytoplasm | 2.3.1.51 | WP_019251795.1 or ECM_RS0104060 | -
CDP-diacylglycerol synthetase (n-C12:0) | CTP + H+ + 1,2-didodecanoyl-sn-glycerol 3-phosphate => CDP-1,2-didodecanoylglycerol + Diphosphate | cytoplasm | 2.7.7.41 | WP_019251788.1 or ECM_RS0104015 | -
Phosphatidylglycerol synthase (n-C12:0) | CDP-1,2-didodecanoylglycerol + Glycerol 3-phosphate => CMP + H+ + Phosphatidylglycerophosphate (didodecanoyl, n-C12:0) | cytoplasm | 2.7.8.5 | WP_003666663.1 or ECM_RS0107940 | -
phosphatidylglycerol phosphate phosphatase (n-C14:0) | H2O + Phosphatidylglycerophosphate (didodecanoyl, n-C12:0) => Phosphatidylglycerol (didodecanoyl, n-C12:0) + phosphate | cytoplasm | 3.1.3.27 | WP_035160772.1 or ECM_RS0107135 | -
Lysophospholipase L1 (2-acylglycerophosphotidate, n-C12:0) | 1-acyl-sn-glycerol 3-phosphate(2-) + H2O => laurate + Glycerol 3-phosphate + H+ | cytoplasm | 3.1.1.5 | ECM_RS0105650 | -
glycerol-3-phosphate acyltransferase (C14:0) | Glycerol 3-phosphate + Myristoyl-ACP (n-C14:0ACP) => 1-tetradecanoyl-sn-glycerol 3-phosphate + acyl carrier protein | cytoplasm | 2.3.1.15 | ECM_RS0108340 and ECM_RS0102955 | -
1-tetradecanoyl-sn-glycerol 3-phosphate O-acyltransferase (n-C14:0) | 1-tetradecanoyl-sn-glycerol 3-phosphate + Myristoyl-ACP (n-C14:0ACP) => acyl carrier protein + 1,2-ditetradecanoyl-sn-glycerol 3-phosphate | cytoplasm | 2.3.1.51 | ECM_RS0104060 or WP_019251795.1 | -
Lysophospholipase L1 (2-acylglycerophosphotidate, n-C14:0) | 1-tetradecanoyl-sn-glycerol 3-phosphate + H2O => Glycerol 3-phosphate + H+ + tetradecanoate (n-C14:0) | cytoplasm | 3.1.1.5 | ECM_RS0105650 | -
glycerol-3-phosphate acyltransferase (C14:1) | Glycerol 3-phosphate + cis-tetradec-7-enoyl-[acyl-carrier protein] (n-C14:1) => 1-tetradec-7-enoyl-sn-glycerol 3-phosphate + acyl carrier protein | cytoplasm | 2.3.1.15 | ECM_RS0108340 and ECM_RS0102955 | -
1-tetradec-7-enoyl-sn-glycerol 3-phosphate O-acyltransferase (n-C14:1) | 1-tetradec-7-enoyl-sn-glycerol 3-phosphate + cis-tetradec-7-enoyl-[acyl-carrier protein] (n-C14:1) => acyl carrier protein + 1,2-ditetradec-7-enoyl-sn-glycerol 3-phosphate | cytoplasm | 2.3.1.51 | WP_019251795.1 or ECM_RS0104060 | -
CDP-diacylglycerol synthetase (n-C14:1) | CTP + H+ + 1,2-ditetradec-7-enoyl-sn-glycerol 3-phosphate => CDP-1,2-ditetradec-7-enoylglycerol + Diphosphate | cytoplasm | 2.7.7.41 | ECM_RS0104015 or WP_019251788.1 | -
Phosphatidylglycerol synthase (n-C14:1) | CDP-1,2-ditetradec-7-enoylglycerol + Glycerol 3-phosphate => CMP + H+ + Phosphatidylglycerophosphate (ditetradec-7-enoyl, n-C14:1) | cytoplasm | 2.7.8.5 | ECM_RS0107940 or WP_003666663.1 | -
phosphatidylglycerol phosphate phosphatase (n-C14:1) | H2O + Phosphatidylglycerophosphate (ditetradec-7-enoyl, n-C14:1) => Phosphatidylglycerol (ditetradec-7-enoyl, n-C14:1) + phosphate | cytoplasm | 3.1.3.27 | WP_035160772.1 or ECM_RS0107135 | -
Lysophospholipase L1 (2-acylglycerophosphotidate, n-C14:1) | 1-tetradec-7-enoyl-sn-glycerol 3-phosphate + H2O => Glycerol 3-phosphate + H+ + tetradecenoate (n-C14:1) | cytoplasm | 3.1.1.5 | ECM_RS0105650 | -
glycerol-3-phosphate acyltransferase (C16:0) | Glycerol 3-phosphate + Palmitoyl-ACP (n-C16:0ACP) => 1-hexadecanoyl-sn-glycerol 3-phosphate + acyl carrier protein | cytoplasm | 2.3.1.15 | ECM_RS0102955 and ECM_RS0108340 | -
palmitoyl-1-acylglycerol-3-phosphate O-acyltransferase | 1-hexadecanoyl-sn-glycerol 3-phosphate + Palmitoyl-CoA (n-C16:0CoA) => CoA + 1,2-dihexadecanoyl-sn-glycerol 3-phosphate | cytoplasm | 2.3.1.51 | ECM_RS0104060 or WP_019251795.1 | -
CDP-diacylglycerol synthetase (n-C16:0) | CTP + H+ + 1,2-dihexadecanoyl-sn-glycerol 3-phosphate => CDP-1,2-dihexadecanoylglycerol + Diphosphate | cytoplasm | 2.7.7.41 | WP_019251788.1 or ECM_RS0104015 | -
Phosphatidylglycerol synthase (n-C16:0) | CDP-1,2-dihexadecanoylglycerol + Glycerol 3-phosphate => CMP + H+ + Phosphatidylglycerophosphate (dihexadecanoyl, n-C16:0) | cytoplasm | 2.7.8.5 | ECM_RS0107940 or WP_003666663.1 | -
phosphatidylglycerol phosphate phosphatase (n-C16:0) | H2O + Phosphatidylglycerophosphate (dihexadecanoyl, n-C16:0) => Phosphatidylglycerol (dihexadecanoyl, n-C16:0) + phosphate | cytoplasm | 3.1.3.27 | WP_035160772.1 or ECM_RS0107135 | -
1-hexadecanoyl-sn-glycerol 3-phosphate O-acyltransferase (n-C16:0) | 1-hexadecanoyl-sn-glycerol 3-phosphate + Palmitoyl-ACP (n-C16:0ACP) => acyl carrier protein + 1,2-dihexadecanoyl-sn-glycerol 3-phosphate | cytoplasm | 2.3.1.51 | ECM_RS0104060 or WP_019251795.1 | -
Lysophospholipase L1 (2-acylglycerophosphotidate, n-C16:0) | 1-hexadecanoyl-sn-glycerol 3-phosphate + H2O => Glycerol 3-phosphate + H+ + Hexadecanoate (n-C16:0) | cytoplasm | 3.1.1.5 | ECM_RS0105650 | -
glycerol-3-phosphate acyltransferase (C16:1) | Glycerol 3-phosphate + cis-hexadec-9-enoyl-[acyl-carrier protein] (n-C16:1) => 1-hexadec-9-enoyl-sn-glycerol 3-phosphate + acyl carrier protein | cytoplasm | 2.3.1.15 | ECM_RS0102955 and ECM_RS0108340 | -
1-hexadec-7-enoyl-sn-glycerol 3-phosphate O-acyltransferase (n-C16:1) | 1-hexadec-9-enoyl-sn-glycerol 3-phosphate + cis-hexadec-9-enoyl-[acyl-carrier protein] (n-C16:1) => acyl carrier protein + 1,2-dihexadec-9-enoyl-sn-glycerol 3-phosphate | cytoplasm | 2.3.1.51 | WP_019251795.1 or ECM_RS0104060 | -
CDP-diacylglycerol synthetase (n-C16:1) | CTP + H+ + 1,2-dihexadec-9-enoyl-sn-glycerol 3-phosphate => CDP-1,2-dihexadec-9-enoylglycerol + Diphosphate | cytoplasm | 2.7.7.41 | WP_019251788.1 or ECM_RS0104015 | -
Phosphatidylglycerol synthase (n-C16:1) | CDP-1,2-dihexadec-9-enoylglycerol + Glycerol 3-phosphate => CMP + H+ + Phosphatidylglycerophosphate (dihexadec-9-enoyl, n-C16:1) | cytoplasm | 2.7.8.5 | WP_003666663.1 or ECM_RS0107940 | -
phosphatidylglycerol phosphate phosphatase (n-C16:1) | H2O + Phosphatidylglycerophosphate (dihexadec-9-enoyl, n-C16:1) => Phosphatidylglycerol (dihexadec-9-enoyl, n-C16:1) + phosphate | cytoplasm | 3.1.3.27 | WP_035160772.1 or ECM_RS0107135 | -
Lysophospholipase L1 (2-acylglycerophosphotidate, n-C16:1) | 1-hexadec-9-enoyl-sn-glycerol 3-phosphate + H2O => Glycerol 3-phosphate + H+ + Hexadecenoate (n-C16:1) | cytoplasm | 3.1.1.5 | ECM_RS0105650 | -
glycerol-3-phosphate acyltransferase (C18:0) | Glycerol 3-phosphate + Octadecanoyl-ACP (n-C18:0ACP) => 1-octadecanoyl-sn-glycerol 3-phosphate + acyl carrier protein | cytoplasm | 2.3.1.15 | ECM_RS0102955 and ECM_RS0108340 | -
stearoyl-1-acylglycerol-3-phosphate O-acyltransferase | 1-octadecanoyl-sn-glycerol 3-phosphate + Stearoyl-CoA (n-C18:0CoA) => CoA + 1,2-dioctadecanoyl-sn-glycerol 3-phosphate | cytoplasm | 2.3.1.51 | WP_019251795.1 or ECM_RS0104060 | -
CDP-diacylglycerol synthetase (n-C18:0) | CTP + H+ + 1,2-dioctadecanoyl-sn-glycerol 3-phosphate => CDP-1,2-dioctadecanoylglycerol + Diphosphate | cytoplasm | 2.7.7.41 | ECM_RS0104015 or WP_019251788.1 | -
Phosphatidylglycerol synthase (n-C18:0) | CDP-1,2-dioctadecanoylglycerol + Glycerol 3-phosphate => CMP + H+ + Phosphatidylglycerophosphate (dioctadecanoyl, n-C18:0) | cytoplasm | 2.7.8.5 | ECM_RS0107940 or WP_003666663.1 | -
phosphatidylglycerol phosphate phosphatase (n-C18:0) | H2O + Phosphatidylglycerophosphate (dioctadecanoyl, n-C18:0) => Phosphatidylglycerol (dioctadecanoyl, n-C18:0) + phosphate | cytoplasm | 3.1.3.27 | WP_035160772.1 or ECM_RS0107135 | -
Phosphatidylserine syntase (n-C18:0) | CDP-1,2-dioctadecanoylglycerol + L-serine => CMP + H+ + phosphatidylserine (dioctadecanoyl, n-C18:0) | cytoplasm | 2.7.8.8 | - | -
Phosphatidylserine decarboxylase (n-C18:0) | H+ + phosphatidylserine (dioctadecanoyl, n-C18:0) => CO2 + phosphatidylethanolamine (dioctadecanoyl, n-C18:0) | cytoplasm | 4.1.1.65 | - | -
1-octadecanoyl-sn-glycerol 3-phosphate O-acyltransferase (n-C18:0) | 1-octadecanoyl-sn-glycerol 3-phosphate + Octadecanoyl-ACP (n-C18:0ACP) => acyl carrier protein + 1,2-dioctadecanoyl-sn-glycerol 3-phosphate | cytoplasm | 2.3.1.51 | WP_019251795.1 or ECM_RS0104060 | -
Lysophospholipase L1 (2-acylglycerophosphotidate, n-C18:0) | 1-octadecanoyl-sn-glycerol 3-phosphate + H2O => Glycerol 3-phosphate + H+ + octadecanoate (n-C18:0) | cytoplasm | 3.1.1.5 | ECM_RS0105650 | -
glycerol-3-phosphate acyltransferase (C18:1) | Glycerol 3-phosphate + cis-octadec-11-enoyl-[acyl-carrier protein] (n-C18:1) => 1-octadec-11-enoyl-sn-glycerol 3-phosphate + acyl carrier protein | cytoplasm | 2.3.1.15 | ECM_RS0102955 and ECM_RS0108340 | -
1-octadec-7-enoyl-sn-glycerol 3-phosphate O-acyltransferase (n-C18:1) | 1-octadec-11-enoyl-sn-glycerol 3-phosphate + cis-octadec-11-enoyl-[acyl-carrier protein] (n-C18:1) => acyl carrier protein + 1,2-dioctadec-11-enoyl-sn-glycerol 3-phosphate | cytoplasm | 2.3.1.51 | WP_019251795.1 or ECM_RS0104060 | -
CDP-diacylglycerol synthetase (n-C18:1) | CTP + H+ + 1,2-dioctadec-11-enoyl-sn-glycerol 3-phosphate => CDP-1,2-dioctadec-11-enoylglycerol + Diphosphate | cytoplasm | 2.7.7.41 | ECM_RS0104015 or WP_019251788.1 | -
Phosphatidylglycerol synthase (n-C18:1) | CDP-1,2-dioctadec-11-enoylglycerol + Glycerol 3-phosphate => CMP + H+ + Phosphatidylglycerophosphate (dioctadec-11-enoyl, n-C18:1) | cytoplasm | 2.7.8.5 | ECM_RS0107940 or WP_003666663.1 | -
phosphatidylglycerol phosphate phosphatase (n-C18:1) | H2O + Phosphatidylglycerophosphate (dioctadec-11-enoyl, n-C18:1) => Phosphatidylglycerol (dioctadec-11-enoyl, n-C18:1) + phosphate | cytoplasm | 3.1.3.27 | WP_035160772.1 or ECM_RS0107135 | -
Lysophospholipase L1 (2-acylglycerophosphotidate, n-C18:1) | 1-octadec-11-enoyl-sn-glycerol 3-phosphate + H2O => Glycerol 3-phosphate + H+ + octadecenoate (n-C18:1) | cytoplasm | 3.1.1.5 | ECM_RS0105650 | -
anteisopentadecanoyl-glycerol-3-phosphate O-acyltransferase | fa4coa,Anteiso-C15:0 CoA Anteisopentadecanoyl-CoA + Glycerol 3-phosphate + H+ => 1-anteisopentadecanoyl-sn-glycerol 3-phosphate (12-methyl-tetradecanoyl, anteiso-C15) + CoA | cytoplasm | 2.3.1.15 | ECM_RS0108340 and ECM_RS0102955 | -
anteisopentadecanoyl-1-acylglycerol-3-phosphate O-acyltransferase | 1-anteisopentadecanoyl-sn-glycerol 3-phosphate (12-methyl-tetradecanoyl, anteiso-C15) + fa4coa,Anteiso-C15:0 CoA Anteisopentadecanoyl-CoA => CoA + H+ + 1,2-dianteisopentadecanoyl-sn-glycerol 3-phosphate (12-methyl-tetradecanoyl, anteiso-C15) | cytoplasm | 2.3.1.51 | ECM_RS0104060 or WP_019251795.1 | -
anteisopentadecanoyl-phosphatidate cytidylyltransferase | CTP + H+ + 1,2-dianteisopentadecanoyl-sn-glycerol 3-phosphate (12-methyl-tetradecanoyl, anteiso-C15) => CDP-1,2-dianteisopentadecanoylglycerol (12-methyl-tetradecanoyl, anteiso-C15) + Diphosphate | cytoplasm | 2.7.7.41 | WP_019251788.1 or ECM_RS0104015 | -
anteisopentadecanoyl-CDPdiacylglycerolsn-glycerol-3-phosphate 3-phosphatidyltransferase | CDP-1,2-dianteisopentadecanoylglycerol (12-methyl-tetradecanoyl, anteiso-C15) + Glycerol 3-phosphate => CMP + H+ + Phosphatidylglycerophosphate (12-methyl-tetradecanoyl, anteiso-C15) | cytoplasm | 2.7.8.5 | WP_003666663.1 or ECM_RS0107940 | -
anteisopentadecanoyl-Phosphatidylglycerophosphate phosphohydrolase | H2O + Phosphatidylglycerophosphate (12-methyl-tetradecanoyl, anteiso-C15) => Phosphatidylglycerol (12-methyl-tetradecanoyl, anteiso-C15) + phosphate | cytoplasm | 3.1.3.27 | WP_035160772.1 or ECM_RS0107135 | -
anteisoheptadecanoyl-glycerol-3-phosphate O-acyltransferase | fa12coa,Anteiso-C17:0 CoA Anteisoheptadecanoyl-CoA + Glycerol 3-phosphate => 1-anteisoheptadecanoyl-sn-glycerol 3-phosphate (14-methyl-hexadecanoyl, anteiso-C17) + CoA | cytoplasm | 2.3.1.15 | ECM_RS0102955 and ECM_RS0108340 | -
anteisoheptadecanoyl-1-acylglycerol-3-phosphate O-acyltransferase | 1-anteisoheptadecanoyl-sn-glycerol 3-phosphate (14-methyl-hexadecanoyl, anteiso-C17) + fa12coa,Anteiso-C17:0 CoA Anteisoheptadecanoyl-CoA => CoA + 1,2-dianteisoheptadecanoyl-sn-glycerol 3-phosphate (14-methyl-hexadecanoyl, anteiso-C17) | cytoplasm | 2.3.1.51 | WP_019251795.1 or ECM_RS0104060 | -
anteisoheptadecanoyl-phosphatidate cytidylyltransferase | CTP + H+ + 1,2-dianteisoheptadecanoyl-sn-glycerol 3-phosphate (14-methyl-hexadecanoyl, anteiso-C17) => CDP-1,2-dianteisoheptadecanoylglycerol (14-methyl-hexadecanoyl, anteiso-C17) + Diphosphate | cytoplasm | 2.7.7.41 | WP_019251788.1 or ECM_RS0104015 | -
anteisoheptadecanoyl-CDPdiacylglycerolsn-glycerol-3-phosphate 3-phosphatidyltransferase | CDP-1,2-dianteisoheptadecanoylglycerol (14-methyl-hexadecanoyl, anteiso-C17) + Glycerol 3-phosphate => CMP + H+ + Phosphatidylglycerophosphate (14-methyl-hexadecanoyl, anteiso-C17) | cytoplasm | 2.7.8.5 | WP_003666663.1 or ECM_RS0107940 | -
anteisoheptadecanoyl-Phosphatidylglycerophosphate phosphohydrolase | H2O + Phosphatidylglycerophosphate (14-methyl-hexadecanoyl, anteiso-C17) => Phosphatidylglycerol (14-methyl-hexadecanoyl, anteiso-C17) + phosphate | cytoplasm | 3.1.3.27 | WP_035160772.1 or ECM_RS0107135 | -
anteisoheptadecanoyl-CDPdiacylglycerol-serine O-phosphatidyltransferase | CDP-1,2-dianteisoheptadecanoylglycerol (14-methyl-hexadecanoyl, anteiso-C17) + L-serine => CMP + H+ + Phosphatidylserine (14-methyl-hexadecanoyl, anteiso-C17) | cytoplasm | 2.7.8.8 | - | -
anteisoheptadecanoyl-phosphatidylserine decarboxylase | H+ + Phosphatidylserine (14-methyl-hexadecanoyl, anteiso-C17) => CO2 + Phosphatidylethanolamine (14-methyl-hexadecanoyl, anteiso-C17) | cytoplasm | 4.1.1.65 | - | -
isotetradecanoyl-glycerol-3-phosphate O-acyltransferase | Glycerol 3-phosphate + H+ + fa1coa,Iso-C14:0 CoA Isotetradecanoyl-CoA => 1-isotetradecanoyl-sn-glycerol 3-phosphate (12-methyl-tridecanoyl, iso-C14) + CoA | cytoplasm | 2.3.1.15 | ECM_RS0108340 and ECM_RS0102955 | -
isotetradecanoyl-1-acylglycerol-3-phosphate O-acyltransferase | 1-isotetradecanoyl-sn-glycerol 3-phosphate (12-methyl-tridecanoyl, iso-C14) + fa1coa,Iso-C14:0 CoA Isotetradecanoyl-CoA => CoA + H+ + 1,2-diisotetradecanoyl-sn-glycerol 3-phosphate (12-methyl-tridecanoyl, iso-C14) | cytoplasm | 2.3.1.51 | ECM_RS0104060 or WP_019251795.1 | -
isotetradecanoyl-phosphatidate cytidylyltransferase | CTP + H+ + 1,2-diisotetradecanoyl-sn-glycerol 3-phosphate (12-methyl-tridecanoyl, iso-C14) => CDP-1,2-diisotetradecanoylglycerol (12-methyl-tridecanoyl, iso-C14) + Diphosphate | cytoplasm | 2.7.7.41 | ECM_RS0104015 or WP_019251788.1 | -